MGYG000316505.gff (ParkinsonLab/ChickenGIT_modeling): m-cresol degradation
Organism: an organism or community that the file does not name
10 reactions and 3 genes.

1. 4-Hydroxybenzaldehyde:NADP+ oxidoreductase (rxn00958_c0), EC 1.2.1.7
   H2O + NADP + p-Hydroxybenzaldehyde <=> 2 H+ + NADPH + 4-Hydroxybenzoate  (cytosol)
   Genes: MGYG000316505_12_25389_26666

2. benzaldehyde:NADP+ oxidoreductase (rxn01033_c0), EC 1.2.1.7
   H2O + NADP + Benzaldehyde <=> 2 H+ + NADPH + Benzoate  (cytosol)
   Genes: MGYG000316505_12_25389_26666

3. Phenylethylalcohol:NAD+ oxidoreductase (rxn01902_c0), EC 1.1.1.1
   NAD + 2-phenylethanol <=> H+ + NADH + alpha-Tolualdehyde  (cytosol)
   Genes: MGYG000316505_21_19317_21902

4. 4-Hydroxyphenylethanol:NAD+ oxidoreductase (rxn02996_c0), EC 1.1.1.1
   NAD + Tyrosol <=> H+ + NADH + 4-Hydroxyphenylacetaldehyde  (cytosol)
   Genes: MGYG000316505_21_19317_21902

5. p-Methylbenzaldehyde:NADP+ oxidoreductase (rxn03601_c0), EC 1.2.1.7
   H2O + NADP + p-Tolualdehyde <=> 2 H+ + NADPH + Toluate  (cytosol)
   Genes: MGYG000316505_12_25389_26666 or MGYG000316505_7_53260_51785

6. Benzaldehyde dehydrogenase (rxn12782_c0), EC 1.2.1.7
   H2O + NAD + p-Tolualdehyde <=> 2 H+ + NADH + Toluate  (cytosol)
   Genes: MGYG000316505_12_25389_26666

7. rxn03934 (rxn03934_c0), EC 1.2.1.7
   H2O + NADP + o-Tolualdehyde <=> 2 H+ + NADPH + o-Toluate  (cytosol)
   Genes: MGYG000316505_12_25389_26666 or MGYG000316505_7_53260_51785

8. rxn03935 (rxn03935_c0), EC 1.2.1.7
   H2O + NADP + m-Tolualdehyde <=> 2 H+ + NADPH + m-toluate  (cytosol)
   Genes: MGYG000316505_12_25389_26666 or MGYG000316505_7_53260_51785

9. Benzaldehyde dehydrogenase (rxn12781_c0), EC 1.2.1.7
   H2O + NAD + m-Tolualdehyde <=> 2 H+ + NADH + m-toluate  (cytosol)
   Genes: MGYG000316505_12_25389_26666

10. 3-hydroxybenzaldehyde:NADP+ oxidoreductase (rxn07481_c0), EC 1.2.1.7
   H2O + NADP + 3-Hydroxybenzaldehyde <=> 2 H+ + NADPH + 3-Hydroxybenzoate  (cytosol)
   Genes: MGYG000316505_12_25389_26666

Genes: MGYG000316505_12_25389_26666, MGYG000316505_21_19317_21902, MGYG000316505_7_53260_51785